A KEGG organism pathway
Organism: Lacinutrix sp. 5H-3-7-4 (Prokaryotes > Bacteria > Bacteroidota > Lacinutrix)
Projected from a reference pathway through KEGG orthologs, so not all of it need apply to this organism.
Only part of this genome's gene assignments is listed here.

[Reaction sequence 1 (genes listed for only part of it)]
1) L-Tryptophan => L-Formylkynurenine. L-Tryptophan + Oxygen <=> L-Formylkynurenine (R00678, EC 1.13.11.11). Catalysed by tryptophan 2,3-dioxygenase: Lacal_0810.
2) L-Formylkynurenine => L-Kynurenine. Reaction R01959.
3) L-Kynurenine => 3-Hydroxy-L-kynurenine. L-Kynurenine + Oxygen + NADPH + H+ <=> 3-Hydroxy-L-kynurenine + NADP+ + H2O (R01960, EC 1.14.13.9). Catalysed by kynurenine 3-monooxygenase: Lacal_1454.
4) 3-Hydroxy-L-kynurenine => 3-Hydroxyanthranilate. 3-Hydroxy-L-kynurenine + H2O <=> 3-Hydroxyanthranilate + L-Alanine (R02668, EC 3.7.1.3). Catalysed by kynureninase: Lacal_1452.
5) 3-Hydroxyanthranilate => 2-Amino-3-carboxymuconate semialdehyde. 3-Hydroxyanthranilate + Oxygen <=> 2-Amino-3-carboxymuconate semialdehyde (R02665, EC 1.13.11.6). Catalysed by 3-hydroxyanthranilate 3,4-dioxygenase: Lacal_1459.
6) 2-Amino-3-carboxymuconate semialdehyde => 2-Aminomuconate semialdehyde. 2-Amino-3-carboxymuconate semialdehyde <=> 2-Aminomuconate semialdehyde + CO2 (R04323, EC 4.1.1.45). Catalysed by aminocarboxymuconate-semialdehyde decarboxylase: Lacal_1460.
7) 2-Aminomuconate semialdehyde => 2-Aminomuconate. 2-Aminomuconate semialdehyde + NAD+ + H2O <=> 2-Aminomuconate + H+ + NADH (R03889, EC 1.2.1.32). Catalysed by aminomuconate-semialdehyde/2-hydroxymuconate-6-semialdehyde dehydrogenase: Lacal_1456.

[Further reactions]
- 3-Hydroxyanthranilate => Cinnavalininate. 2 3-Hydroxyanthranilate + 4 Oxygen <=> Cinnavalininate + 2 Superoxide + 2 Hydrogen peroxide + 2 H+ (R02670, EC 1.11.1.21, 1.11.1.6). Catalysed by catalase: Lacal_2494; catalase-peroxidase: Lacal_2205.
- Indole-3-acetaldehyde => Indole-3-acetate. Indole-3-acetaldehyde + NAD+ + H2O <=> Indole-3-acetate + NADH + H+ (R02678, EC 1.2.1.3). Catalysed by aldehyde dehydrogenase (NAD+): Lacal_2297.
- (Indol-3-yl)acetamide => Indole-3-acetate. (Indol-3-yl)acetamide + H2O <=> Indole-3-acetate + Ammonia (R03096, EC 3.5.1.4). Catalysed by amidase: Lacal_0164.
- 3-Indoleacetonitrile => Indole-3-acetate. 3-Indoleacetonitrile + 2 H2O <=> Indole-3-acetate + Ammonia (R03093, EC 3.5.5.1). Catalysed by nitrilase: Lacal_0657.
- L-Formylkynurenine => Formylanthranilate. L-Formylkynurenine + H2O <=> Formylanthranilate + L-Alanine (R03936, EC 3.7.1.3). Catalysed by kynureninase: Lacal_1452.
- L-Kynurenine => Anthranilate. L-Kynurenine + H2O <=> Anthranilate + L-Alanine (R00987, EC 3.7.1.3). Catalysed by kynureninase: Lacal_1452.
- 3-Hydroxykynurenamine => 4,8-Dihydroxyquinoline. 3-Hydroxykynurenamine + Oxygen <=> 4,8-Dihydroxyquinoline + Ammonia + Hydrogen peroxide (R04907, EC 1.4.3.4). Catalysed by monoamine oxidase: Lacal_2708.
- 2-Oxoadipate => Glutaryl-CoA. 2-Oxoadipate + CoA + NAD+ <=> Glutaryl-CoA + CO2 + NADH + H+ (R01933, EC 1.2.1.-). Catalysed by dihydrolipoyl dehydrogenase: Lacal_2231, Lacal_2688; 2-oxoglutarate dehydrogenase E2 component (dihydrolipoamide succinyltransferase): Lacal_0179, Lacal_0721, Lacal_1628.
- Glutaryl-CoA => Crotonoyl-CoA. Glutaryl-CoA + Electron-transferring flavoprotein <=> Crotonoyl-CoA + Reduced electron-transferring flavoprotein + CO2 (R02488, EC 1.3.8.6). Catalysed by glutaryl-CoA dehydrogenase: Lacal_1302.
- Acetoacetyl-CoA => Acetyl-CoA. 2 Acetyl-CoA <=> CoA + Acetoacetyl-CoA (R00238, EC 2.3.1.9). Catalysed by acetyl-CoA C-acetyltransferase: Lacal_2604.
- 2-Aminomuconate => gamma-Oxalocrotonate. 2-Aminomuconate + H2O <=> gamma-Oxalocrotonate + Ammonia (R03887, EC 3.5.99.5). Catalysed by 2-aminomuconate deaminase: Lacal_1455.
- 5-Hydroxykynurenamine => 4,6-Dihydroxyquinoline. 5-Hydroxykynurenamine + H2O + Oxygen <=> 4,6-Dihydroxyquinoline + Ammonia + Hydrogen peroxide + H2O (R04908, EC 1.4.3.4). Catalysed by monoamine oxidase: Lacal_2708.
- Serotonin => 5-Hydroxyindoleacetaldehyde. Serotonin + H2O + Oxygen <=> 5-Hydroxyindoleacetaldehyde + Ammonia + Hydrogen peroxide (R02908, EC 1.4.3.4). Catalysed by monoamine oxidase: Lacal_2708.
- 5-Hydroxyindoleacetaldehyde => 5-Hydroxyindoleacetate. 5-Hydroxyindoleacetaldehyde + NAD+ + H2O <=> 5-Hydroxyindoleacetate + H+ + NADH (R04903, EC 1.2.1.3). Catalysed by aldehyde dehydrogenase (NAD+): Lacal_2297.
- Tryptamine => Indole-3-acetaldehyde. Tryptamine + H2O + Oxygen <=> Indole-3-acetaldehyde + Ammonia + Hydrogen peroxide (R02173, EC 1.4.3.4). Catalysed by monoamine oxidase: Lacal_2708.

Name of this pathway: Tryptophan metabolism - Lacinutrix sp. 5H-3-7-4
KEGG pathway lan00380
Class: Metabolism > Amino acid metabolism
